Vitamin B12 metabolism in Klebsiella pneumoniae subsp pneumoniae KpQ3
Subsystem of AGORA2 Klebsiella pneumoniae subsp pneumoniae KpQ3, a genome-scale metabolic model of Klebsiella pneumoniae subsp pneumoniae KpQ3, version 2.01. It holds 38 reactions and 36 genes.
Reactions are grouped by the subsystem they have in other AGORA2 strains.

reaction | equation | compartment | EC | gene rule | PMID
Cobinamide adenyltransferase | ATP + Cobinamide + H+ <=> Adenosyl cobinamide + triphosphate(5-) | cytoplasm | 2.5.1.17 | B819_RS09475 | -
adenosylcobinamide amidohydrolase | adenosyl-cobyric acid + 1-Aminopropan-2-ol <=> Adenosyl cobinamide + H2O | cytoplasm | 3.5.1.90 | WP_004176617.1 | -
Adenosyl cobinamide kinase | Adenosyl cobinamide + ATP => Adenosyl cobinamide phosphate + ADP + H+ | cytoplasm | 2.7.1.156 | B819_RS18585 or B819_RS03290 or WP_004177423.1 or WP_004189090.1 | -
Adenosyl cobinamide phosphate guanyltransferase | Adenosyl cobinamide phosphate + GTP + H+ => Adenosine-GDP-cobinamide + Diphosphate | cytoplasm | 2.7.1.156 | 1226115.3.1231_35.peg | -
Adenosylcobalamin 5-phosphate synthase | Adenosine-GDP-cobinamide + N1-(alpha-D-ribosyl)-5,6-dimethylbenzimidazole => Adenosylcobalamin + GMP + H+ | cytoplasm | 3.1.3.73 | 1226115.3.1924_37.peg | -
cob(I)alamin adenosyltransferase | ATP + Cob(I)alamin + H+ <=> Adenosylcobalamin + triphosphate(5-) | cytoplasm | 2.5.1.17 | - | -
Adenosyl cobinamide kinase (GTP) | Adenosyl cobinamide + GTP => Adenosyl cobinamide phosphate + GDP + H+ | cytoplasm | 2.7.1.156 | B819_RS18585 or WP_004189090.1 or B819_RS03290 or WP_004177423.1 | -
NADH cobIIalamin oxidoreductase | 2 Cob(I)alamin + H+ + NAD+ <=> 2 Cob(II)alamin + NADH | cytoplasm | 1.16.1.4 | B819_RS18760 | -
precorrin-3B C17-methyltransferase | S-Adenosyl-L-methionine + cobalt-precorrin 3 => S-Adenosyl-L-homocysteine + cobalt-precorrin 4 | cytoplasm | 2.1.1.131 | 1226115.3.1221_9.peg or 1226115.3.1222_9.peg | -
S adenosyl L methionine precorrin 1 C methyltransferase | S-Adenosyl-L-methionine + Precorrin 1 <=> S-Adenosyl-L-homocysteine + dihydrosirohydrochlorin | cytoplasm | - | B819_RS21455 or B819_RS18310 | -
S adenosyl L methionine uroporphyrinogen III C methyltransferase | S-Adenosyl-L-methionine + Uroporphyrinogen III <=> S-Adenosyl-L-homocysteine + H+ + Precorrin 1 | cytoplasm | - | B819_RS18310 or B819_RS21455 | -
precorrin-2 C20-methyltransferase | S-Adenosyl-L-methionine + dihydrosirohydrochlorin => S-Adenosyl-L-homocysteine + H+ + Precorrin 3 A | cytoplasm | 2.1.1.130 | 1226115.3.1225.peg | -
sirohydrochlorin dehydrogenase (NAD) | dihydrosirohydrochlorin + NAD+ => H+ + NADH + sirohydrochlorin | cytoplasm | 1.3.1.76, 2.1.1.107 | 1226115.3.1286_1_2.peg or 1226115.3.1286_1_2.peg or 1226115.3.587_1.peg or 1226115.3.587_1.peg | -
sirohydrochlorin cobaltochelatase, irreversible | Co2+ + sirohydrochlorin => cobalt-precorrin 2 + H+ | cytoplasm | 4.99.1.3 | 1226115.3.1224_3.peg | -
sirohydrochlorin ferrochelatase | Fe2+ + sirohydrochlorin => 3 H+ + Siroheme | cytoplasm | 2.1.1.107, 1.3.1.76, 4.99.1.4 | B819_RS18310 or B819_RS21455 or B819_RS18620 | -
precorrin-4 C11-methyltransferase | S-Adenosyl-L-methionine + cobalt-precorrin 4 => S-Adenosyl-L-homocysteine + cobalt-precorrin 5 + H+ | cytoplasm | 2.1.1.133 | - | -
precorrin-5 C1-methyltransferase | S-Adenosyl-L-methionine + cobalt-precorrin 5 + H2O => Acetaldehyde + S-Adenosyl-L-homocysteine + cobalt-precorrin 6 + H+ | cytoplasm | 2.1.1.- | - | -
precorrin-6A reductase | cobalt-precorrin 6 + H+ + NADPH => cobalt-dihydro-precorrin 6 + NADP+ | cytoplasm | 1.3.1.54 | 1226115.3.1223_15.peg | -
precorrin-6Y C5,15-methyltransferase (decarboxylating) | 2 S-Adenosyl-L-methionine + cobalt-dihydro-precorrin 6 => 2 S-Adenosyl-L-homocysteine + CO2 + cobalt-precorrin 8 + H+ | cytoplasm | 2.1.1.132 | 1226115.3.1218_21.peg | -
precorrin-8X methylmutase | cobalt-precorrin 8 <=> Cobyrinate | cytoplasm | 5.4.1.2 | 1226115.3.1216_24.peg | -
Cob(II)yrinate a,c-diamide synthase (glutamine-hydrolysing) | 2 ATP + Cobyrinate + 2 L-glutamine + H2O => 2 ADP + Cob(II)yrinate a,c diamide + 2 L-glutamate + H+ + Diphosphate | cytoplasm | 6.3.1.- | 1226115.3.1214_27.peg | -
cob(II)yrinic acid a,c-diamide reductase | 2 Cob(II)yrinate a,c diamide + NADH => 2 Cob(I)yrinate a,c diamide + H+ + NAD+ | cytoplasm | 1.16.8.1 | - | -
cob(I)yrinic acid a,c-diamide adenosyltransferase | ATP + Cob(I)yrinate a,c diamide + H+ => Adenosyl cobyrinate diamide + triphosphate(5-) | cytoplasm | 2.5.1.17 | 1226115.3.1199_30.peg or 1226115.3.3163_31.peg or 1226115.3.859_30.peg | -
adenosylcobyric acid synthase (glutamine-hydrolysing) | Adenosyl cobyrinate diamide + 4 ATP + 4 L-glutamine + 4 H2O => adenosyl-cobyric acid + 4 ADP + 4 L-glutamate + 4 H+ + 4 phosphate | cytoplasm | 6.3.5.10 | 1226115.3.1230.peg | -
adenosylcobinamide-phosphate synthase | adenosyl-cobyric acid + 1-Aminopropan-2-ol + ATP => Adenosyl cobinamide + ADP + H+ + phosphate | cytoplasm | 6.3.1.10 | 1226115.3.3337.peg | -
adenosylcobinamide-phosphate synthase | adenosyl-cobyric acid + D-1-Aminopropan-2-ol O-phosphate + ATP => Adenosyl cobinamide phosphate + ADP + H+ + phosphate | cytoplasm | 6.3.1.10 | 1226115.3.1215_33.peg | -
Precorrin-5 C1-methyltransferase, step 2 | S-Adenosyl-L-methionine + Cobalt-precorrin-5b => S-Adenosyl-L-homocysteine + cobalt-precorrin 6 | cytoplasm | - | 1226115.3.1217_13.peg | -
Oxygen Independent coproporphyrinogen-III oxidase | 2 S-Adenosyl-L-methionine + Coproporphyrinogen III => 2 CO2 + 2 5-Deoxyadenosine + 2 L-methionine + Protoporphyrinogen IX | cytoplasm | 1.3.99.22 | B819_RS23475 | -
protoporphyrinogen oxidase (anaerobic) | 3 Fumarate + Protoporphyrinogen IX => Protoporphyrin + 3 Succinate | cytoplasm | 1.3.3.4 | B819_RS24305 | -
L threonine kinase | ATP + L-threonine => ADP + H+ + L-Threonine O-3-phosphate | cytoplasm | 2.7.1.177 | - | -
threonine-phosphate decarboxylase | H+ + L-Threonine O-3-phosphate => D-1-Aminopropan-2-ol O-phosphate + CO2 | cytoplasm | 4.1.1.81 | 1226115.3.1190.peg | -
precorrin-3B C17-methyltransferase | S-Adenosyl-L-methionine + Precorrin 3B => S-Adenosyl-L-homocysteine + 3 H+ + Precorrin 4 | cytoplasm | 2.1.1.131 | 1226115.3.1221_9.peg or 1226115.3.1222_9.peg | -
precorrin-4 C11-methyltransferase | S-Adenosyl-L-methionine + Precorrin 4 => S-Adenosyl-L-homocysteine + H+ + Precorrin 5 | cytoplasm | 2.1.1.133 | 1226115.3.1220.peg | -
precorrin-6A reductase | H+ + NADPH + Precorrin 6A => NADP+ + Precorrin 6B | cytoplasm | 1.3.1.54 | 1226115.3.1223_15.peg | -
precorrin-6Y C5,15-methyltransferase (decarboxylating) | 2 S-Adenosyl-L-methionine + Precorrin 6B => 2 S-Adenosyl-L-homocysteine + CO2 + 2 H+ + Precorrin 8 | cytoplasm | 2.1.1.132 | 1226115.3.1219_17.peg | -
precorrin-8X methylmutase | H+ + Precorrin 8 => Hydrogenobyrinate | cytoplasm | 5.4.1.2 | 1226115.3.1216_24.peg | -
Hydrogenobyrinate  <=> Hydrogenobyrinate a,c diamide | 2 ATP + 2 L-glutamine + H2O + Hydrogenobyrinate => 2 ADP + 2 L-glutamate + H+ + Hydrogenobyrinate a,c diamide + Diphosphate | cytoplasm | 6.3.5.9, 6.3.5.11 | 1226115.3.1214_27.peg | -
alpha-ribazole 5-phosphate phosphatase | N1-(5-Phospho-alpha-D-ribosyl)-5,6-dimethylbenzimidazole + H2O => phosphate + N1-(alpha-D-ribosyl)-5,6-dimethylbenzimidazole | cytoplasm | 3.1.3.- | B819_RS06490 or WP_004179015.1 | -